Butirosin and neomycin biosynthesis in Halanaerobium sp. (strain sapolanicus)
Subsystem of Path2Models BMID000000141794, a genome-scale metabolic model of Halanaerobium sp. (strain sapolanicus). It holds 2 reactions and 2 genes.
The model assigns no subsystems; reactions are grouped by the KEGG pathway of their KEGG reaction, so a group may be only a fragment of its pathway. Arrows are two-way because the pipeline did not curate directions.

1. ATP:D-glucose 6-phosphotransferase (MNXR2720_i), EC 2.7.1.1, 2.7.1.2
   H(+) + beta-D-glucose 6-phosphate(2-) + ADP ⇌ ATP + D-glucopyranose  (intracellular)
   Genes: Halsa_0834

2. FMNH2:NAD+ oxidoreductase (MNXR55427_i), EC 1.5.1.-, 1.5.1.29, 1.5.1.39, 1.5.1.41, 1.5.1.42
   2 H(+) + NADH(2-) + flavin mononucleotide ⇌ FMNH2 + NAD(+)  (intracellular)
   Genes: MetaCyc_GHYV_161_MONOMER